A KEGG organism pathway
Organism: Mycobacterium tuberculosis variant bovis BCG Korea 1168P (Prokaryotes > Bacteria > Actinomycetota > Mycobacterium)
Projected from a reference pathway through KEGG orthologs, so not all of it need apply to this organism.

[Reaction sequence 1]
Step 1: L-Aspartate => 4-Phospho-L-aspartate. ATP + L-Aspartate <=> ADP + 4-Phospho-L-aspartate (R00480, EC 2.7.2.4). Catalysed by aspartate kinase: K60_038490.
Step 2: 4-Phospho-L-aspartate => L-Aspartate 4-semialdehyde. L-Aspartate 4-semialdehyde + Orthophosphate + NADP+ <=> 4-Phospho-L-aspartate + NADPH + H+ (R02291, EC 1.2.1.11). Catalysed by aspartate-semialdehyde dehydrogenase: K60_038480.
Step 3: L-Aspartate 4-semialdehyde => (2S,4S)-4-Hydroxy-2,3,4,5-tetrahydrodipicolinate. L-Aspartate 4-semialdehyde + Pyruvate <=> (2S,4S)-4-Hydroxy-2,3,4,5-tetrahydrodipicolinate + H2O (R10147, EC 4.3.3.7). Catalysed by 4-hydroxy-tetrahydrodipicolinate synthase: K60_028470.
Step 4: (2S,4S)-4-Hydroxy-2,3,4,5-tetrahydrodipicolinate => 2,3,4,5-Tetrahydrodipicolinate. 2,3,4,5-Tetrahydrodipicolinate + NAD+ + H2O <=> (2S,4S)-4-Hydroxy-2,3,4,5-tetrahydrodipicolinate + NADH + H+ (R04198, EC 1.17.1.8). Catalysed by 4-hydroxy-tetrahydrodipicolinate reductase: K60_028690. Alternatively: 2,3,4,5-Tetrahydrodipicolinate + NADP+ + H2O <=> (2S,4S)-4-Hydroxy-2,3,4,5-tetrahydrodipicolinate + NADPH + H+ (R04199, EC 1.17.1.8). Catalysed by 4-hydroxy-tetrahydrodipicolinate reductase: K60_028690.
Step 5: 2,3,4,5-Tetrahydrodipicolinate => N-Succinyl-2-L-amino-6-oxoheptanedioate. Succinyl-CoA + 2,3,4,5-Tetrahydrodipicolinate + H2O <=> CoA + N-Succinyl-2-L-amino-6-oxoheptanedioate (R04365, EC 2.3.1.117). Catalysed by 2,3,4,5-tetrahydropyridine-2,6-dicarboxylate N-succinyltransferase: K60_012910.
Step 6: N-Succinyl-2-L-amino-6-oxoheptanedioate <=> N-Succinyl-LL-2,6-diaminoheptanedioate. N-Succinyl-LL-2,6-diaminoheptanedioate + 2-Oxoglutarate <=> N-Succinyl-2-L-amino-6-oxoheptanedioate + L-Glutamate (R04475, EC 2.6.1.17). Catalysed by acetylornithine/N-succinyldiaminopimelate aminotransferase: K60_017400; N-succinyldiaminopimelate aminotransferase: K60_009160.
Step 7: N-Succinyl-LL-2,6-diaminoheptanedioate => LL-2,6-Diaminoheptanedioate. N-Succinyl-LL-2,6-diaminoheptanedioate + H2O <=> Succinate + LL-2,6-Diaminoheptanedioate (R02734, EC 3.5.1.18). Catalysed by succinyl-diaminopimelate desuccinylase: K60_012920.
Step 8: LL-2,6-Diaminoheptanedioate <=> meso-2,6-Diaminoheptanedioate (R02735, EC 5.1.1.7). Catalysed by diaminopimelate epimerase: K60_028180.
Step 9: meso-2,6-Diaminoheptanedioate => L-Lysine. meso-2,6-Diaminoheptanedioate <=> L-Lysine + CO2 (R00451, EC 4.1.1.20). Catalysed by diaminopimelate decarboxylase: K60_013870.

[Further reactions]
- meso-2,6-Diaminoheptanedioate => UDP-N-acetylmuramoyl-L-alanyl-gamma-D-glutamyl-meso-2,6-diaminopimelate. ATP + UDP-N-acetylmuramoyl-L-alanyl-D-glutamate + meso-2,6-Diaminoheptanedioate <=> ADP + Orthophosphate + UDP-N-acetylmuramoyl-L-alanyl-gamma-D-glutamyl-meso-2,6-diaminopimelate (R02788, EC 6.3.2.13). Catalysed by UDP-N-acetylmuramoyl-L-alanyl-D-glutamate--2,6-diaminopimelate ligase: K60_022410.
- UDP-N-acetylmuramoyl-L-alanyl-gamma-D-glutamyl-meso-2,6-diaminopimelate => UDP-N-acetylmuramoyl-L-alanyl-D-glutamyl-6-carboxy-L-lysyl-D-alanyl-D-alanine. ATP + UDP-N-acetylmuramoyl-L-alanyl-gamma-D-glutamyl-meso-2,6-diaminopimelate + D-Alanyl-D-alanine <=> ADP + Orthophosphate + UDP-N-acetylmuramoyl-L-alanyl-D-glutamyl-6-carboxy-L-lysyl-D-alanyl-D-alanine (R04617, EC 6.3.2.10). Catalysed by UDP-N-acetylmuramoyl-tripeptide--D-alanyl-D-alanine ligase: K60_022400.
- L-Homoserine <=> L-Aspartate 4-semialdehyde. L-Homoserine + NAD+ <=> L-Aspartate 4-semialdehyde + NADH + H+ (R01773, EC 1.1.1.3). Catalysed by homoserine dehydrogenase: K60_013880.
- L-Homoserine <=> L-Aspartate 4-semialdehyde. L-Homoserine + NADP+ <=> L-Aspartate 4-semialdehyde + NADPH + H+ (R01775, EC 1.1.1.3). Catalysed by homoserine dehydrogenase: K60_013880.

[Compounds on the reference map, across all species]
Acetyl-CoA; 2-Oxoglutarate; L-Lysine; L-Aspartate; L-Homoserine; 2-Oxoadipate; L-Aspartate 4-semialdehyde; N6-(L-1,3-Dicarboxypropyl)-L-lysine; LL-2,6-Diaminoheptanedioate; meso-2,6-Diaminoheptanedioate; L-2-Aminoadipate; (R)-2-Hydroxybutane-1,2,4-tricarboxylate; 4-Phospho-L-aspartate; L-2-Amino-6-oxoheptanedioate; 2,3,4,5-Tetrahydrodipicolinate; (Z)-But-1-ene-1,2,4-tricarboxylate; L-2-Aminoadipate 6-semialdehyde; N6-Acetyl-LL-2,6-diaminoheptanedioate; N-Succinyl-LL-2,6-diaminoheptanedioate; N-Succinyl-2-L-amino-6-oxoheptanedioate; UDP-N-acetylmuramoyl-L-alanyl-gamma-D-glutamyl-meso-2,6-diaminopimelate; UDP-N-acetylmuramoyl-L-alanyl-D-glutamyl-6-carboxy-L-lysyl-D-alanyl-D-alanine; alpha-Aminoadipoyl-S-acyl enzyme; N-Acetyl-L-2-amino-6-oxopimelate; L-2-Aminoadipate adenylate; Homoisocitrate; L-Pyrrolysine; LysW-gamma-L-alpha-aminoadipate; LysW-gamma-L-alpha-aminoadipyl 6-phosphate; LysW-gamma-L-alpha-aminoadipate 6-semialdehyde; LysW-gamma-L-lysine; (2S,4S)-4-Hydroxy-2,3,4,5-tetrahydrodipicolinate; (2R,3R)-3-Methylornithine; (2R,3R)-3-Methylornithinyl-N6-lysine; (2R,3R)-3-Methylglutamyl-5-semialdehyde-N6-lysine

The pathway described above: Lysine biosynthesis - Mycobacterium tuberculosis variant bovis BCG Korea 1168P
KEGG pathway mbk00300
Class: Metabolism > Amino acid metabolism

[Modules complete in this genome]
- Lysine biosynthesis, succinyl-DAP pathway, aspartate => lysine (M00016)

[Related pathways]
- Glycolysis / Gluconeogenesis; Citrate cycle (TCA cycle); Alanine, aspartate and glutamate metabolism; Glycine, serine and threonine metabolism; Lysine degradation; Peptidoglycan biosynthesis; Pyruvate metabolism
